Galactose metabolism in Lactobacillus crispatus
Subsystem of Lactobacillus crispatus strain UMNLC2 (Tjmoutinho/Lactobacillus), a genome-scale metabolic model of Lactobacillus crispatus. It holds 13 reactions and 11 genes.
The model file names no subsystems; reactions are grouped by the subsystem or pathway that their identifiers have in BiGG, VMH, KEGG or MetaCyc, so a group may be only a fragment of its pathway.

1. UTP:D-Tagatose 6-phosphate 1-phosphotransferase (rxn02316_c), EC 2.7.1.11
   UTP + D-Tagatose 6-phosphate ⇌ UDP + H+ + D-Tagatose 1,6-biphosphate  (cytosol)
   Genes: 47770__SBML_DOTBSBML_DOT__peg_._1138 or 47770__SBML_DOTBSBML_DOT__peg_._1139

2. CTP:D-Tagatose 6-phosphate 1-phosphotransferase (rxn02315_c), EC 2.7.1.11
   CTP + D-Tagatose 6-phosphate ⇌ H+ + CDP + D-Tagatose 1,6-biphosphate  (cytosol)
   Genes: 47770__SBML_DOTBSBML_DOT__peg_._1138 or 47770__SBML_DOTBSBML_DOT__peg_._1139

3. ATP:D-tagatose-6-phosphate 1-phosphotransferase (rxn02314_c), EC 2.7.1.11, 2.7.1.144, 2.7.1.56
   ATP + D-Tagatose 6-phosphate ⇌ ADP + H+ + D-Tagatose 1,6-biphosphate  (cytosol)
   Genes: 47770__SBML_DOTBSBML_DOT__peg_._460 or 47770__SBML_DOTBSBML_DOT__peg_._1314 or (47770__SBML_DOTBSBML_DOT__peg_._1138 or 47770__SBML_DOTBSBML_DOT__peg_._1139) or 47770__SBML_DOTBSBML_DOT__peg_._909

4. ITP:D-Tagatose 6-phosphate 1-phosphotransferase (rxn02317_c), EC 2.7.1.11
   ITP + D-Tagatose 6-phosphate ⇌ H+ + IDP + D-Tagatose 1,6-biphosphate  (cytosol)
   Genes: 47770__SBML_DOTBSBML_DOT__peg_._1138 or 47770__SBML_DOTBSBML_DOT__peg_._1139

5. UDPglucose 4-epimerase (rxn00214_c), EC 5.1.3.2
   UDP-glucose ⇌ UDP-galactose  (cytosol)
   Genes: 47770__SBML_DOTBSBML_DOT__peg_._1337

6. UDP-D-galactopyranose furanomutase (rxn00358_c), EC 5.4.99.9
   UDP-galactose ⇌ UDP-D-galacto-1,4-furanose  (cytosol)
   Genes: 47770__SBML_DOTBSBML_DOT__peg_._256

7. UTP:alpha-D-galactose-1-phosphate uridylyltransferase (rxn00355_c), EC 2.7.7.10
   UTP + D-Galactose 1-phosphate ⇌ PPi + UDP-galactose  (cytosol)
   Genes: 47770__SBML_DOTBSBML_DOT__peg_._513 or 47770__SBML_DOTBSBML_DOT__peg_._910

8. a-galactosidase (stachyose) (rxn02596_c), EC 3.2.1.22
   H2O + Stachyose → Galactose + Melitose  (cytosol)
   Genes: 47770__SBML_DOTBSBML_DOT__peg_._918

9. melibiose galactohydrolase (rxn00817_c), EC 3.2.1.22
   H2O + Melibiose ⇌ D-Glucose + Galactose  (cytosol)
   Genes: 47770__SBML_DOTBSBML_DOT__peg_._918

10. ATP:D-galactose 1-phosphotransferase (rxn00808_c), EC 2.7.1.6
   ATP + Galactose ⇌ ADP + H+ + D-Galactose 1-phosphate  (cytosol)
   Genes: 47770__SBML_DOTBSBML_DOT__peg_._909

11. Raffinose galactohydrolase (rxn00818_c), EC 3.2.1.22
   H2O + Melitose → Sucrose + Galactose  (cytosol)
   Genes: 47770__SBML_DOTBSBML_DOT__peg_._918

12. sucrose glucohydrolase (rxn00575_c), EC 3.2.1.10, 3.2.1.20, 3.2.1.48
   H2O + Sucrose → D-Glucose + D-Fructose  (cytosol)
   Genes: 47770__SBML_DOTBSBML_DOT__peg_._1824

13. rxn03838 (rxn03838_c), EC 3.2.1.22
   H2O + Manninotriose → Galactose + Melibiose  (cytosol)
   Genes: 47770__SBML_DOTBSBML_DOT__peg_._918